Organism: Bacteroides finegoldii DSM 17565
Category: Metabolite Pathway / Metabolic
Propagated by homology from SMP0002055

Summary:
This pathway demonstrate the biosynthesis of thiazole moiety in E.coli K-12 strain and Salmonella enterica serovar Typhimurium. L-Tyrosine is generated from tyrosine biosynthesis. With S-Adenosylmethionine and NADPH, L-Tyrosine can be catalyzed into four different small molecules: 4-methylcatechol, dehydroglycine, 5'-deoxyadenosine and L-methionine as well as NADP by dehydroglycine synthase (encoded by thiH gene). Meanwhile, 1-deoxyxylulose-5-phosphate synthase (encoded by dxs gene) catalyzes pyruvic acid and D-Glyceraldehyde 3-phosphate into 1-Deoxy-D-xylulose 5-phosphate. The final reaction of the pathway is facilitated by thiazole synthase (encoded by thiG and thiH), which require a thiocarboxy-[ThiS-Protein], 1-deoxy-D-xylulose 5-phosphate and 2-iminoacetate to form 2-((2R,5Z)-2-Carboxy-4-methylthiazol-5(2H)-ylidene)ethyl phosphate for Thiamin Diphosphate Biosynthesis, as well as a ThiS sulfur-carrier protein and water.

Pathway: Thiazole Biosynthesis I (SMP0470460)